One subsystem of Generic genome-scale metabolic model of Homo sapiens (saracardoso/Metabolic_Models), a genome-scale metabolic model of Homo sapiens: 16 reactions and 9 genes.

reaction | equation | compartment | EC | gene rule | PMID
HMR_1535 | H+ + lanosterol + NADPH -> 24,25-dihydrolanosterol + NADP+ | cytosol | 1.3.1.72 | DHCR24 | -
Sterol 14Alpha-Demethylase | 24,25-dihydrolanosterol + H+ + NADPH + O2 -> 4,4-dimethyl-14alpha-hydroxymethyl-5alpha-cholesta-8-en-3beta-ol + H2O + NADP+ | cytosol | 1.14.13.70 | CYP51A1 | -
Sterol 14Alpha-Demethylase | 4,4-dimethyl-14alpha-hydroxymethyl-5alpha-cholesta-8-en-3beta-ol + H+ + NADPH + O2 -> 4,4-dimethyl-14alpha-formyl-5alpha-cholesta-8-en-3beta-ol + 2 H2O + NADP+ | cytosol | 1.14.13.70 | CYP51A1 | -
Sterol 14Alpha-Demethylase | 4,4-dimethyl-14alpha-formyl-5alpha-cholesta-8-en-3beta-ol + NADPH + O2 -> 4,4-dimethyl-5alpha-cholesta-8,14-dien-3-beta-ol + formate + H2O + NADP+ | cytosol | 1.14.13.70 | CYP51A1 | -
Delta14-Sterol Reductase | 4,4-dimethyl-5alpha-cholesta-8,14-dien-3-beta-ol + H+ + NADPH -> 4,4-dimethyl-5alpha-cholesta-8-en-3-beta-ol + NADP+ | cytosol | 1.3.1.70 | LBR or TM7SF2 | 11111101
Methylsterol Monooxygenase | 4,4-dimethyl-5alpha-cholesta-8-en-3-beta-ol + H+ + NADPH + O2 -> 4alpha-hydroxymethyl-4beta-methyl-5alpha-cholesta-8-en-3beta-ol + H2O + NADP+ | cytosol | 1.14.13.72 | MSMO1 or FAXDC2 | -
Methylsterol Monooxygenase | 4alpha-hydroxymethyl-4beta-methyl-5alpha-cholesta-8-en-3beta-ol + H+ + NADPH + O2 -> 4alpha-formyl-4beta-methyl-5alpha-cholesta-8-en-3beta-ol + 2 H2O + NADP+ | cytosol | 1.14.13.72 | MSMO1 or FAXDC2 | -
Methylsterol Monooxygenase | 4alpha-formyl-4beta-methyl-5alpha-cholesta-8-en-3beta-ol + H+ + NADPH + O2 -> 4alpha-carboxy-4beta-methyl-5alpha-cholesta-8-en-3beta-ol + H2O + NADP+ | cytosol | 1.14.13.72 | MSMO1 or FAXDC2 | -
3Beta-Hydroxysteroid-4Alpha-Carboxylate 3-Dehydrogenase (Decarboxylating) | 4alpha-carboxy-4beta-methyl-5alpha-cholesta-8-en-3beta-ol + NADP+ -> 4alpha-methyl-5alpha-cholesta-8-en-3-one + CO2 + H+ + NADPH | cytosol | 1.1.1.170 | NSDHL | -
3Beta-Hydroxysteroid 3-Dehydrogenase | 4alpha-methyl-5alpha-cholesta-8-en-3-one + H+ + NADPH -> 4alpha-methyl-cholesta-8-enol + NADP+ | cytosol | 1.1.1.270 | HSD17B7 | -
Methylsterol Monooxygenase | 4alpha-methyl-cholesta-8-enol + H+ + NADPH + O2 -> 4alpha-hydroxymethyl-5alpha-cholesta-8-en-3beta-ol + H2O + NADP+ | cytosol | 1.14.13.72 | MSMO1 or FAXDC2 | -
Methylsterol Monooxygenase | 4alpha-hydroxymethyl-5alpha-cholesta-8-en-3beta-ol + H+ + NADPH + O2 -> 4alpha-formyl-5alpha-cholesta-8-en-3beta-ol + 2 H2O + NADP+ | cytosol | 1.14.13.72 | MSMO1 or FAXDC2 | -
Methylsterol Monooxygenase | 4alpha-formyl-5alpha-cholesta-8-en-3beta-ol + H+ + NADPH + O2 -> 4alpha-carboxy-5alpha-cholesta-8-en-3beta-ol + H2O + NADP+ | cytosol | 1.14.13.72 | MSMO1 or FAXDC2 | -
3Beta-Hydroxysteroid-4Alpha-Carboxylate 3-Dehydrogenase (Decarboxylating) | 4alpha-carboxy-5alpha-cholesta-8-en-3beta-ol + NADP+ -> 5alpha-cholesta-8-en-3-one + CO2 + H+ + NADPH | cytosol | 1.1.1.170 | NSDHL | -
3Beta-Hydroxysteroid 3-Dehydrogenase | 5alpha-cholesta-8-en-3-one + H+ + NADPH -> cholestenol + NADP+ | cytosol | 1.1.1.270 | HSD17B7 | -
HMR_1553 | cholestenol -> lathosterol | cytosol | 5.3.3.5 | EBP | 11111101, 12133002, 4475632, 5810070

Genes: DHCR24, CYP51A1, LBR, TM7SF2, MSMO1, FAXDC2, NSDHL, HSD17B7, EBP

Subsystem: Cholesterol biosynthesis 3 (Kandustch-Russell pathway)